One subsystem of Leptolyngbya_sp.O-77 (paromita98/RECONSTRUCTION-OF-GENOME-SCALE-METABOLIC-MODEL), a genome-scale metabolic model of an organism or community that the file does not name: 13 reactions and 10 genes.

- 4 H+ + UroporphyrinogenIII → 4 CO2 + CoproporphyrinogenIII in the cytosol. Uroporphyrinogen-III carboxy-lyase (EC 4.1.1.37), encoded by NZ_AP017367_1_4700643_4699639.
- 2 H+ + O2 + CoproporphyrinogenIII → 2 H2O + 2 CO2 + ProtoporphyrinogenIX in the cytosol. Coproporphyrinogen:oxygen oxidoreductase(decarboxylating) (EC 1.3.3.3), encoded by NZ_AP017367_1_1758722_1759717.
- 3 O2 + 2 ProtoporphyrinogenIX → 6 H2O + 2 Protoporphyrin in the cytosol. Protoporphyrinogen-IX:oxygen oxidoreductase (EC 1.3.3.4), encoded by NZ_AP017367_1_3867173_3866631.
- H2O + ATP + Protoporphyrin + Mg ⇌ Phosphate + 3 H+ + ADP + Mg-protoporphyrin IX in the cytosol. Magnesium-protoporphyrin IX chelatase (EC 6.6.1.1), encoded by NZ_AP017367_1_2842507_2846481 and NZ_AP017367_1_2999441_2998383 and NZ_AP017367_1_3872580_3874631.
- S-Adenosyl-L-methionine + Mg-protoporphyrin IX ⇌ S-Adenosyl-homocysteine + Mg-Protoporphyrin IX 13-monomethyl ester in the cytosol. S-adenosyl-L-methionine:magnesium-protoporphyrin-IX O-methyltransferase (EC 2.1.1.11), encoded by NZ_AP017367_1_1120537_1119866.
- H+ + O2 + NADPH + Mg-Protoporphyrin IX 13-monomethyl ester → H2O + NADP + 13(1)-Hydroxy-Mg-protoporphyrin IX 13-monomethyl ester in the cytosol. magnesium-protoporphyrin-IX 13-monomethyl ester,NADPH:oxygen oxidoreductase (hydroxylating) (EC 1.14.13.81), encoded by NZ_AP017367_1_4112766_4113797.
- H+ + O2 + NADPH + 13(1)-Hydroxy-Mg-protoporphyrin IX 13-monomethyl ester → 2 H2O + NADP + 13(1)-Oxo-Mg-protoporphyrin IX 13-monomethyl ester in the cytosol. magnesium-protoporphyrin-IX 13-monomethyl ester,NADPH:oxygen oxidoreductase (hydroxylating) (EC 1.14.13.81), encoded by NZ_AP017367_1_4112766_4113797.
- O2 + NADPH + 13(1)-Oxo-Mg-protoporphyrin IX 13-monomethyl ester → 2 H2O + NADP + Divinylprotochlorophyllide in the cytosol. magnesium-protoporphyrin-IX 13-monomethyl ester,NADPH:oxygen oxidoreductase (hydroxylating) (EC 1.14.13.81), encoded by NZ_AP017367_1_4112766_4113797.
- 1.5 O2 + ProtoporphyrinogenIX → 3 H2O + Protoporphyrin in the cytosol. protoporphyrinogen oxidase (aerobic) (EC 1.3.3.4), encoded by NZ_AP017367_1_3867173_3866631.
- 3 Fumarate + ProtoporphyrinogenIX → 3 Succinate + Protoporphyrin in the cytosol. protoporphyrinogen oxidase (anaerobic) (EC 1.3.3.4), encoded by NZ_AP017367_1_3867173_3866631.
- 2 H+ + 2 O2 + CoproporphyrinogenIII → 2 CO2 + 2 H2O2 + ProtoporphyrinogenIX in the cytosol. coproporphyrinogen oxidase (EC 1.3.3.3), encoded by NZ_AP017367_1_1758722_1759717.
- 4 H+ + UroporphyrinogenI → 4 CO2 + CoproporphyrinogenI in the cytosol. Uroporphyrinogen I carboxy-lyase (EC 4.1.1.37), encoded by NZ_AP017367_1_4700643_4699639.
- 2 H2O + 2 ATP + Protochlorophyllide + 2 Reducedferredoxin → 2 Phosphate + 2 ADP + Chlorophyllide + 2 Oxidizedferredoxin in the cytosol. ATP-dependent ferredoxin:protochlorophyllide-a 7,8-oxidoreductase (EC 1.3.7.7), encoded by NZ_AP017367_1_1257865_1256342 and NZ_AP017367_1_2934581_2933190.

Genes: NZ_AP017367_1_4700643_4699639, NZ_AP017367_1_1758722_1759717, NZ_AP017367_1_3867173_3866631, NZ_AP017367_1_2842507_2846481, NZ_AP017367_1_2999441_2998383, NZ_AP017367_1_3872580_3874631, NZ_AP017367_1_1120537_1119866, NZ_AP017367_1_4112766_4113797, NZ_AP017367_1_1257865_1256342, NZ_AP017367_1_2934581_2933190

Subsystem: 3,8-divinyl-chlorophyllide a biosynthesis III (aerobic, light independent)